bin26_SPAdes_re-assembly_contigs.fa_assembly.RAST.mdl (vicru93/Community-scale-metabolic-modelling-in-AD): Inositol phosphate metabolism
Organism: an organism or community that the file does not name
3 reactions and 6 genes.
The model file names no subsystems; reactions are grouped by the subsystem or pathway that their identifiers have in BiGG, VMH, KEGG or MetaCyc, so a group may be only a fragment of its pathway.

- ATP + 5-Dehydro-2-deoxy-D-gluconate → ADP + H+ + DKHP in the cytosol. ATP:5-dehydro-2-deoxy-D-gluconate 6-phosphotransferase (EC 2.7.1.92), encoded by bin26_SPAdes_re-assembly_contigs.fa_assembly.RAST.CDS.2207_mRNA and bin26_SPAdes_re-assembly_contigs.fa_assembly.RAST.CDS.2207.
- 5-Deoxy glucuronic acid ⇌ DKH in the cytosol. 5-Deoxy-glucuranate isomerase (EC 5.3.1.-), encoded by (bin26_SPAdes_re-assembly_contigs.fa_assembly.RAST.CDS.2208_mRNA and bin26_SPAdes_re-assembly_contigs.fa_assembly.RAST.CDS.2208) or bin26_SPAdes_re-assembly_contigs.fa_assembly.RAST.CDS.2208.
- 2-Inosose → H2O + DKDI in the cytosol. 2,4,6/3,5-Pentahydroxycyclohexanone hydro-lyase (EC 4.2.1.44), encoded by bin26_SPAdes_re-assembly_contigs.fa_assembly.RAST.CDS.1453 and bin26_SPAdes_re-assembly_contigs.fa_assembly.RAST.CDS.1453_mRNA.

Genes: bin26_SPAdes_re-assembly_contigs.fa_assembly.RAST.CDS.2207_mRNA, bin26_SPAdes_re-assembly_contigs.fa_assembly.RAST.CDS.2207, bin26_SPAdes_re-assembly_contigs.fa_assembly.RAST.CDS.2208_mRNA, bin26_SPAdes_re-assembly_contigs.fa_assembly.RAST.CDS.2208, bin26_SPAdes_re-assembly_contigs.fa_assembly.RAST.CDS.1453, bin26_SPAdes_re-assembly_contigs.fa_assembly.RAST.CDS.1453_mRNA